Terpenoid backbone biosynthesis in Thermofilum pendens (strain Hrk 5)
Subsystem of Path2Models BMID000000141840, a genome-scale metabolic model of Thermofilum pendens (strain Hrk 5). It holds 12 reactions and 16 genes.
The model assigns no subsystems; reactions are grouped by the KEGG pathway of their KEGG reaction, so a group may be only a fragment of its pathway. Arrows are two-way because the pipeline did not curate directions.

- H(+) + CoA + (3S)-3-hydroxy-3-methylglutaryl-CoA(5-) <=> acetoacetyl-CoA(4-) + H2O + acetyl-CoA(4-) in the intracellular. acetyl-CoA:acetoacetyl-CoA C-acetyltransferase (thioester-hydrolysing, carboxymethyl-forming) (EC 2.3.3.10, 4.1.3.5), encoded by TPEN_RS03955 [Tpen_0764]. KEGG R01978.
- CoA + acetoacetyl-CoA(4-) <=> 2 acetyl-CoA(4-) in the intracellular. Acetyl-CoA:acetyl-CoA C-acetyltransferase (EC 2.3.1.16, 2.3.1.9), encoded by TPEN_RS03960 [Tpen_0765]. KEGG R00238.
- H(+) + (R)-5-phosphonatomevalonate(3-) + ADP <=> ATP + (R)-mevalonate in the intracellular. ATP:(R)-mevalonate 5-phosphotransferase (EC 2.7.1.36), encoded by mvk [Tpen_0891] or MetaCyc_GHSG_943_MONOMER. KEGG R02245.
- 2 H(+) + 2 NADH(2-) + (3S)-3-hydroxy-3-methylglutaryl-CoA(5-) <=> CoA + (R)-mevalonate + 2 NAD(+) in the intracellular. (R)-Mevalonate:NAD+ oxidoreductase (CoA-acetylating) (EC 1.1.1.88), encoded by TPEN_RS04770 [Tpen_0927] or MetaCyc_GHSG_980_MONOMER. KEGG R02081.
- 2 H(+) + (3S)-3-hydroxy-3-methylglutaryl-CoA(5-) + 2 NADPH <=> CoA + (R)-mevalonate + 2 NADP(+) in the intracellular. (R)-Mevalonate:NADP+ oxidoreductase (CoA acylating) (EC 1.1.1.34), encoded by TPEN_RS04770 [Tpen_0927]. KEGG R02082.
- H(+) + Geranylgeranyl diphosphate + 3 NADPH <=> 3 NADP(+) + Phytyl diphosphate in the intracellular. geranylgeranyl reductase (EC 1.3.1.83), encoded by MetaCyc_GHSG_765_MONOMER or MetaCyc_GHSG_1254_MONOMER. KEGG R02063.
- Dimethylallyl diphosphate <=> Isopentenyl diphosphate in the intracellular. Isopentenyl-diphosphate delta3-delta2-isomerase (EC 5.3.3.2), encoded by fni [Tpen_0272] or MetaCyc_GHSG_275_MONOMER. KEGG R01123.
- Dimethylallyl diphosphate + Isopentenyl diphosphate <=> Geranyl diphosphate + diphosphate(3-) in the intracellular. GPPSYN-RXN (EC 2.5.1.1, 2.5.1.10, 2.5.1.29), encoded by TPEN_RS03160 [Tpen_0606] or MetaCyc_GHSG_676_MONOMER or MetaCyc_GHSG_1096_MONOMER. KEGG R01658.
- Geranyl diphosphate + Isopentenyl diphosphate <=> diphosphate(3-) + Farnesyl diphosphate in the intracellular. Geranyl-diphosphate:isopentenyl-diphosphate geranyltrans-transferase (EC 2.5.1.1, 2.5.1.10, 2.5.1.29), encoded by TPEN_RS03160 [Tpen_0606] or MetaCyc_GHSG_676_MONOMER or MetaCyc_GHSG_1096_MONOMER or MetaCyc_GHSG_644_MONOMER. KEGG R02003.
- Farnesyl diphosphate + Isopentenyl diphosphate <=> diphosphate(3-) + Geranylgeranyl diphosphate in the intracellular. trans,trans-Farnesyl-diphosphate:isopentenyl-diphosphate farnesyltranstransferase (EC 2.5.1.29), encoded by TPEN_RS03160 [Tpen_0606]. KEGG R02061.
- H(+) + Geranylgeranyl diphosphate + 7 Isopentenyl diphosphate <=> 7 diphosphate(3-) + tritrans,heptacis-undecaprenyl diphosphate in the intracellular. geranylgeranyl-diphosphate:isopentenyl-diphosphate cistransferase (adding 7 isopentenyl units) (EC 2.5.1.89), encoded by uppS [Tpen_0762]. KEGG R09730.
- Farnesyl diphosphate + 8 Isopentenyl diphosphate <=> 8 diphosphate(3-) + Undecaprenyl diphosphate in the intracellular. (2E,6E)-farnesyl-diphosphate:isopentenyl-diphosphate cistransferase (adding 8 isopentenyl units) (EC 2.5.1.31), encoded by MetaCyc_GHSG_810_MONOMER. KEGG R06447.